Pertussis - Burkholderia thailandensis 2002721643
KEGG pathway bthl05133
Organism: Burkholderia thailandensis 2002721643 (Prokaryotes > Bacteria > Betaproteobacteria > Burkholderia)
Genes are placed on KEGG's reference pathway by orthology. The organism may not use every step.
Class: Human Diseases > Infectious disease: bacterial

Interactions and regulation (reference wiring, genes placed by orthology)
* Key: -> activation, -| inhibition, => induced expression, =| repressed expression, --- binding, -+- dissociation, ..> indirect effect, -/- lost interaction, ... state change.
* Magnesium sulfate is linked to BG87_5265 [evgS] (relation type not given)
* Nicotinate is linked to BG87_5265 [evgS] (relation type not given)
* BG87_2341 [fimA]/BG87_5236 [fimA]/BG87_5239 [fimA] is linked to Heparin (relation type not given)
* BG87_2613 [fhaC] -> BG87_2616 [fhaB]
* BG87_2616 [fhaB] is linked to Glycolipid (relation type not given)

Genes
* BG87_2613: hemolysin activation/secretion protein [K07326]
* BG87_2341: fimbrial family protein [K07345]
* BG87_5236: fimbrial family protein [K07345]
* BG87_5239: fimbrial family protein [K07345]
* BG87_2570: outer membrane usher family protein [K07347]
* BG87_3033: outer membrane usher family protein [K07347]
* BG87_5238: hypothetical protein [K07347]
* BG87_5265: bacterial extracellular solute-binding s, 3 family protein [K07679; EC 2.7.13.3]
* BG87_3876: outer membrane efflux family protein [K12340]
* BG87_5175: outer membrane efflux family protein [K12340]
* BG87_933: outer membrane efflux family protein [K12340]
* BG87_2616: filamentous hemagglutinin [K15125]
